Pyruvate metabolism - Halomonas sp. NyZ770
KEGG pathway hany00620
Organism: Halomonas sp. NyZ770 (Prokaryotes > Bacteria > other Gammaproteobacteria > Halomonas)
Derived from the reference map by orthology, which does not show that the pathway is active here.
Only part of this genome's gene assignments is listed here.
Class: Metabolism > Carbohydrate metabolism

Pyruvate oxidation, pyruvate => acetyl-CoA (module M00307, complete in this genome):
1. Pyruvate + Thiamin diphosphate => 2-(alpha-Hydroxyethyl)thiamine diphosphate. Pyruvate + Thiamin diphosphate <=> 2-(alpha-Hydroxyethyl)thiamine diphosphate + CO2 (R00014, EC 1.2.4.1). Catalysed by pyruvate dehydrogenase E1 component: aceE (LG409_03300).
2. 2-(alpha-Hydroxyethyl)thiamine diphosphate + Enzyme N6-(lipoyl)lysine <=> [Dihydrolipoyllysine-residue acetyltransferase] S-acetyldihydrolipoyllysine + Thiamin diphosphate (R03270, EC 1.2.4.1). Catalysed by pyruvate dehydrogenase E1 component: aceE.
3. [Dihydrolipoyllysine-residue acetyltransferase] S-acetyldihydrolipoyllysine <=> Acetyl-CoA + Enzyme N6-(dihydrolipoyl)lysine. Acetyl-CoA + Enzyme N6-(dihydrolipoyl)lysine <=> CoA + [Dihydrolipoyllysine-residue acetyltransferase] S-acetyldihydrolipoyllysine (R02569, EC 2.3.1.12). Catalysed by pyruvate dehydrogenase E2 component (dihydrolipoyllysine-residue acetyltransferase): aceF (LG409_03305).
  Alternative to steps 1-3: Pyruvate => Acetyl-CoA. Pyruvate + CoA + NAD+ <=> Acetyl-CoA + CO2 + NADH + H+ (R00209, EC 1.2.1.104). Catalysed by pyruvate dehydrogenase E1 component: aceE; dihydrolipoyl dehydrogenase: lpdA (LG409_12875); pyruvate dehydrogenase E2 component (dihydrolipoyllysine-residue acetyltransferase): aceF.
4. Enzyme N6-(dihydrolipoyl)lysine <=> Enzyme N6-(lipoyl)lysine. Enzyme N6-(dihydrolipoyl)lysine + NAD+ <=> Enzyme N6-(lipoyl)lysine + NADH + H+ (R07618, EC 1.8.1.4). Catalysed by dihydrolipoyl dehydrogenase: lpdA.

CAM (Crassulacean acid metabolism), dark (module M00168, complete in this genome):
1. Phosphoenolpyruvate + CO2 => Oxaloacetate. Orthophosphate + Oxaloacetate <=> H2O + Phosphoenolpyruvate + CO2 (R00345, EC 4.1.1.31). Catalysed by phosphoenolpyruvate carboxylase: ppc (LG409_07580).
2. Oxaloacetate <=> (S)-Malate. (S)-Malate + NAD+ <=> Oxaloacetate + NADH + H+ (R00342, EC 1.1.1.37). Catalysed by malate dehydrogenase: LG409_06000.

Further reactions:
  Acetyl-CoA <=> Acetyl phosphate. Acetyl-CoA + Orthophosphate <=> CoA + Acetyl phosphate (R00230, EC 2.3.1.8). Catalysed by phosphate acetyltransferase: pta (LG409_13610).
  Phosphoenolpyruvate => Pyruvate. ATP + Pyruvate <=> ADP + Phosphoenolpyruvate (R00200, EC 2.7.1.40). Catalysed by pyruvate kinase: pyk (LG409_03675), pyk (LG409_10770).
  Acetyl-CoA => (S)-Malate. (S)-Malate + CoA <=> Acetyl-CoA + H2O + Glyoxylate (R00472, EC 2.3.3.9). Catalysed by malate synthase: LG409_17790.
  Acetyl-CoA => Malonyl-CoA. ATP + Acetyl-CoA + HCO3- <=> ADP + Orthophosphate + Malonyl-CoA (R00742, EC 6.4.1.2). Catalysed by acetyl-CoA carboxylase, biotin carboxylase subunit: accC (LG409_08230); acetyl-CoA carboxylase carboxyl transferase subunit beta: accD (LG409_09910); acetyl-CoA carboxylase biotin carboxyl carrier protein: accB (LG409_08235).
  Phosphoenolpyruvate => Pyruvate. Nucleoside triphosphate + Pyruvate <=> NDP + Phosphoenolpyruvate (R02320, EC 2.7.1.40). Catalysed by pyruvate kinase: pyk.
  Oxaloacetate => Pyruvate. Oxaloacetate + 2 Sodium cation <=> Pyruvate + CO2 + 2 Sodium cation (R12212, EC 7.2.4.2). Catalysed by oxaloacetate decarboxylase (Na+ extruding) subunit alpha: oadA (LG409_14425).
  (S)-Malate <=> Fumarate. (S)-Malate <=> Fumarate + H2O (R01082, EC 4.2.1.2). Catalysed by fumarate hydratase, class I: LG409_08690.
  Fumarate => Succinate. Quinone + Succinate <=> Hydroquinone + Fumarate (R02164, EC 1.3.5.1). Catalysed by succinate dehydrogenase flavoprotein subunit: frdA (LG409_16435).
  (S)-Malate <=> Oxaloacetate. (S)-Malate + FAD <=> Oxaloacetate + FADH2 (R01257, EC 1.1.5.4). Catalysed by malate dehydrogenase (quinone): mqo (LG409_05085).
  (S)-Lactate => Pyruvate. (S)-Lactate + 2 Ferricytochrome c <=> Pyruvate + 2 Ferrocytochrome c + 2 H+ (R00196, EC 1.1.2.3). Catalysed by L-lactate dehydrogenase (cytochrome): lldD (LG409_00390).
  Ethanol <=> Acetaldehyde. Ethanol + NAD+ <=> Acetaldehyde + NADH + H+ (R00754, EC 1.1.1.1). Catalysed by S-(hydroxymethyl)glutathione dehydrogenase / alcohol dehydrogenase: LG409_04305; alcohol dehydrogenase, propanol-preferring: adhP (LG409_03765).
  (R)-S-Lactoylglutathione => (R)-Lactate. (R)-S-Lactoylglutathione + H2O <=> Glutathione + (R)-Lactate (R01736, EC 3.1.2.6). Catalysed by hydroxyacylglutathione hydrolase: gloB (LG409_09110).

Modules complete in this genome:
  Phosphate acetyltransferase-acetate kinase pathway, acetyl-CoA => acetate (M00579)
  CAM (Crassulacean acid metabolism), dark (M00168)
  Pyruvate oxidation, pyruvate => acetyl-CoA (M00307)
